One subsystem of ModelinRefCondition_f6p_c (bgoli/cbmpy-dev), a genome-scale metabolic model of an organism or community that the file does not name: 44 reactions.
The model file names no subsystems; reactions are grouped by the subsystem or pathway that their identifiers have in BiGG, VMH, KEGG or MetaCyc, so a group may be only a fragment of its pathway.

- Calcium [extracellular space] <=> Calcium [periplasm]. calcium (Ca+2) transport via diffusion (extracellular to periplasm) (EC 3.6.3.8), no gene assigned.
- L-Glutamate [extracellular space] <=> L-Glutamate [periplasm]. L-glutamate transport via diffusion (extracellular to periplasm), no gene assigned.
- Glycine [extracellular space] <=> Glycine [periplasm]. Glycine transport via diffusion (extracellular to periplasm), no gene assigned.
- L-Glutamine [extracellular space] <=> L-Glutamine [periplasm]. L-glutamine transport via diffusion (extracellular to periplasm), no gene assigned.
- Fe2+ [extracellular space] <=> Fe2+ [periplasm]. iron (II) transport via diffusion (extracellular to periplasm), no gene assigned.
- Molybdate [extracellular space] <=> Molybdate [periplasm]. molybdate transport via diffusion (extracellular to periplasm), no gene assigned.
- H2O [extracellular space] <=> H2O [periplasm]. H2O transport via diffusion (extracellular to periplasm), no gene assigned.
- H+ [extracellular space] <=> H+ [periplasm]. proton transport via diffusion (extracellular to periplasm), no gene assigned.
- L-Malate [extracellular space] <=> L-Malate [periplasm]. Malate transport via diffusion (extracellular to periplasm), no gene assigned.
- Pyruvate [extracellular space] <=> Pyruvate [periplasm]. pyruvate transport via diffusion (extracellular to periplasm), no gene assigned.
- 2-Oxoglutarate [extracellular space] <=> 2-Oxoglutarate [periplasm]. alpha-ketoglutarate transport via diffusion (extracellular to periplasm), no gene assigned.
- H2 [extracellular space] <=> H2 [periplasm]. hydrogen transport, no gene assigned.
- Sucrose [extracellular space] <=> Sucrose [periplasm]. sucrose transport transport via diffusion (extracellular to periplasm), no gene assigned.
- D-Glucose [extracellular space] <=> D-Glucose [periplasm]. glucose transport via diffusion (extracellular to periplasm), no gene assigned.
- L-Leucine [extracellular space] <=> L-Leucine [periplasm]. L-leucine transport via diffusion (extracellular to periplasm), no gene assigned.
- Cu2+ [extracellular space] <=> Cu2+ [periplasm]. copper (Cu+2) transport via diffusion (extracellular to periplasm), no gene assigned.
- L-Alanine [extracellular space] <=> L-Alanine [periplasm]. L-alanine transport via diffusion (extracellular to periplasm), no gene assigned.
- Ammonium [extracellular space] <=> Ammonium [periplasm]. ammonia transport via diffusion (extracellular to periplasm), no gene assigned.
- L-Arginine [extracellular space] <=> L-Arginine [periplasm]. L-arginine transport via diffusion (extracellular to periplasm), no gene assigned.
- Sulfate [extracellular space] <=> Sulfate [periplasm]. sulfate transport via diffusion (extracellular to periplasm), no gene assigned.
- Spermidine [extracellular space] <=> Spermidine [periplasm]. spermidine transport via diffusion (extracellular to periplasm), no gene assigned.
- L-Proline [extracellular space] <=> L-Proline [periplasm]. L-proline transport via diffusion (extracellular to periplasm), no gene assigned.
- Putrescine [extracellular space] <=> Putrescine [periplasm]. putrescine transport via diffusion (extracellular to periplasm), no gene assigned.
- Ethanol [extracellular space] <=> Ethanol [periplasm]. Ethanol transport via diffusion (extracellular to periplasm), no gene assigned.
- L-Histidine [extracellular space] <=> L-Histidine [periplasm]. L-histidine transport via diffusion (extracellular to periplasm), no gene assigned.
- O2 [extracellular space] <=> O2 [periplasm]. oxygen transport via diffusion (extracellular to periplasm), no gene assigned.
- Fe3+ [extracellular space] <=> Fe3+ [periplasm]. iron (III) transport via diffusion (extracellular to periplasm), no gene assigned.
- Acetate [extracellular space] <=> Acetate [periplasm]. acetate transport via diffusion (extracellular to periplasm), no gene assigned.
- Mn2+ [extracellular space] <=> Mn2+ [periplasm]. Manganese (Mn+2) transport via diffusion (extracellular to periplasm), no gene assigned.
- Sodium [extracellular space] <=> Sodium [periplasm]. sodium transport via diffusion (extracellular to periplasm), no gene assigned.
- L-Lysine [extracellular space] <=> L-Lysine [periplasm]. L-lysine transport via diffusion (extracellular to periplasm), no gene assigned.
- Urea [extracellular space] <=> Urea [periplasm]. Urea transport via diffusion (extracellular to periplasm), no gene assigned.
- Nitrate [extracellular space] <=> Nitrate [periplasm]. nitrate transport via diffusion (extracellular to periplasm), no gene assigned.
- Fumarate [extracellular space] <=> Fumarate [periplasm]. fumarate transport via diffusion (extracellular to periplasm), no gene assigned.
- D-Fructose [extracellular space] <=> D-Fructose [periplasm]. D-fructose transport via diffusion (extracellular to periplasm), no gene assigned.
- Co2+ [extracellular space] <=> Co2+ [periplasm]. cobalt (Co+2) transport via diffusion (extracellular to periplasm), no gene assigned.
- Succinate [extracellular space] <=> Succinate [periplasm]. succinate transport via diffusion (extracellular to periplasm), no gene assigned.
- Cyanate [extracellular space] <=> Cyanate [periplasm]. Cyanate transport via diffusion (extracellular to periplasm), no gene assigned.
- Phosphate [extracellular space] <=> Phosphate [periplasm]. phosphate transport via diffusion (extracellular to periplasm), no gene assigned.
- Citrate [extracellular space] <=> Citrate [periplasm]. citrate transport via diffusion (extracellular to periplasm), no gene assigned.
- L-Serine [extracellular space] <=> L-Serine [periplasm]. L-serine transport via diffusion (extracellular to periplasm), no gene assigned.
- CO2 [extracellular space] <=> CO2 [periplasm]. CO2 transport via diffusion (extracellular to periplasm), no gene assigned.
- Zinc [extracellular space] <=> Zinc [periplasm]. zinc (Zn+2) transport via diffusion (extracellular to periplasm), no gene assigned.
- magnesium [extracellular space] <=> magnesium [periplasm]. magnesium (Mg+2) transport via diffusion (extracellular to periplasm), no gene assigned.

Subsystem: Transport, Outer Membrane Porin